Path2Models BMID000000140596: Bisphenol degradation
Organism: Olsenella uli (strain ATCC 49627 / DSM 7084 / CIP 109912 / JCM 12494 / VPI D76D-27C)
1 reaction and 1 gene.
The model assigns no subsystems; reactions are grouped by the KEGG pathway of their KEGG reaction, so a group may be only a fragment of its pathway. Arrows are two-way because the pipeline did not curate directions.

reaction | equation | compartment | EC | gene rule | PMID
MNXR16972_i: R06891 | H(+) + NADH(2-) + 4'-hydroxyacetophenone <=> 4-(1-hydroxyethyl)phenol + NAD(+) | intracellular | 1.1.1.- | OLSU_RS03160 [Olsu_0642] | -